One subsystem of AGORA2 Enterococcus faecium TX0133B, a genome-scale metabolic model of Enterococcus faecium TX0133B, version 2.01: 22 reactions and 18 genes.

reaction | equation | compartment | EC | gene rule | PMID
Carbamoyl-Phosphate Synthase (Glutamine-Hydrolysing) | 2 ATP + L-glutamine + H2O + Bicarbonate → 2 ADP + Carbamoyl phosphate + L-glutamate + 2 H+ + phosphate | cytosol | 6.3.5.5 | 749524.3.637_1.peg or 749524.3.638_4.peg | -
aspartate carbamoyltransferase | L-aspartate + Carbamoyl phosphate → N-Carbamoyl-L-aspartate + H+ + phosphate | cytosol | 2.1.3.2 | 749524.3.640_5.peg | -
Dihydroorotase | (S)-dihydroorotate + H2O ⇌ N-Carbamoyl-L-aspartate + H+ | cytosol | 3.5.2.3 | 749524.3.639_6.peg | -
CTP Synthase (Glutamine) | ATP + L-glutamine + H2O + UTP → ADP + CTP + L-glutamate + 2 H+ + phosphate | cytosol | 6.3.4.2 | 749524.3.2682_19.peg | -
Fumarate dependent DHORD | (S)-dihydroorotate + Fumarate → Orotate + Succinate | cytosol | 1.3.98.1 | 749524.3.928_9.peg | -
Orotidine-5-phosphate pyrophosphate phosphoribosyltransferase | Orotate + 5-Phospho-alpha-D-ribose 1-diphosphate → Orotidine 5-phosphate + Diphosphate | cytosol | 2.4.2.10 | 749524.3.633_13.peg | -
Orotidine-5-Phosphate Decarboxylase | H+ + Orotidine 5-phosphate → CO2 + UMP | cytosol | 4.1.1.23 | 749524.3.634_14.peg | -
Uridine Kinase (ATP:Uridine) | ATP + Uridine → ADP + H+ + UMP | cytosol | 2.7.1.213, 2.7.1.48 | HMPREF9526_RS14240 or udk | -
cytidine kinase (dCTP:Cytidine) | Cytidine + dCTP → CMP + dCDP + H+ | cytosol | 2.7.1.48 | HMPREF9526_RS14240 | -
cytidine kinase (dUTP:Cytidine) | Cytidine + dUTP → CMP + dUDP + H+ | cytosol | 2.7.1.48 | HMPREF9526_RS14240 | -
cytidine kinase (dATP:Cytidine) | Cytidine + dATP → CMP + dADP + H+ | cytosol | 2.7.1.48 | HMPREF9526_RS14240 | -
cytidine kinase (dGTP:Cytidine) | Cytidine + dGTP → CMP + dGDP + H+ | cytosol | 2.7.1.48 | HMPREF9526_RS14240 | -
cytidine kinase (dTTP:Cytidine) | Cytidine + dTTP → CMP + dTDP + H+ | cytosol | 2.7.1.48 | HMPREF9526_RS14240 | -
uridine kinase (GTP:Uridine) | GTP + Uridine → GDP + H+ + UMP | cytosol | 2.7.1.48 | HMPREF9526_RS14240 or udk | -
uridine kinase (ITP:Uridine) | ITP(3-) + Uridine → H+ + IDP(3-) + UMP | cytosol | 2.7.1.48 | HMPREF9526_RS14240 or udk | -
uridine kinase (UTP:Uridine) | Uridine + UTP → H+ + UDP + UMP | cytosol | 2.7.1.48 | HMPREF9526_RS14240 | -
uridine kinase (dCTP:Uridine) | dCTP + Uridine → dCDP + H+ + UMP | cytosol | 2.7.1.48 | HMPREF9526_RS14240 | -
uridine kinase (dUTP:Uridine) | dUTP + Uridine → dUDP + H+ + UMP | cytosol | 2.7.1.48 | HMPREF9526_RS14240 | -
uridine kinase (dATP:Uridine) | dATP + Uridine → dADP + H+ + UMP | cytosol | 2.7.1.48 | HMPREF9526_RS14240 | -
uridine kinase (dGTP:Uridine) | dGTP + Uridine → dGDP + H+ + UMP | cytosol | 2.7.1.48 | HMPREF9526_RS14240 | -
uridine kinase (dTTP:Uridine) | dTTP + Uridine → dTDP + H+ + UMP | cytosol | 2.7.1.48 | HMPREF9526_RS14240 | -
yUMP synthetase | alpha-D-Ribose 5-phosphate + uracil ⇌ H2O + Pseudouridine 5-phosphate | cytosol | 4.2.1.70 | (HMPREF9526_RS05650 and (HMPREF9526_RS00625 or HMPREF9526_RS00335)) or (unknown gene and (HMPREF9526_RS11745 or E6A31_RS05080) and HMPREF9526_RS03145 and unknown gene and (HMPREF9526_RS14170 or HMPREF9526_RS14250) and unknown gene) | -

Genes: 749524.3.640_5.peg, 749524.3.637_1.peg, 749524.3.638_4.peg, 749524.3.2682_19.peg, 749524.3.928_9.peg, 749524.3.639_6.peg, 749524.3.634_14.peg, 749524.3.633_13.peg, HMPREF9526_RS14240, udk, HMPREF9526_RS05650, HMPREF9526_RS00625, HMPREF9526_RS00335, HMPREF9526_RS11745, E6A31_RS05080, HMPREF9526_RS03145, HMPREF9526_RS14170, HMPREF9526_RS14250

Subsystem: Pyrimidine synthesis